Model Exported from COBRA Toolbox (SystemsBioinformatics/ecmtool), a genome-scale metabolic model of an organism or community that the file does not name: subsystems with one or two reactions

1. L-alanine dehydrogenase, EC 1.4.1.1
   NADH + NH3 + Pyruvate + H+ -> H2O + NAD + L-Alanine  (cytosol_0)
   Genes: RL_RS10215
   Note: AldA detected in bacteroid proteome
Subsystem: Alanine metabolism

1. Glycerol-3-phosphate dehydrogenase (NADP), EC 1.1.1.261
   NADP + Glycerol-3-phosphate <-> NADPH + H+ + Glycerone-phosphate  (cytosol_0)
   Genes: RL_RS23155
   Note: gpsA essential for bacteroids according to Wheatley et al. (submitted)
2. Glycerolipid synthesis (lumped reaction)
   H2O + ATP + 2 Glycerol-3-phosphate + hexadecanoyl-acp + palmitoleoyl-ACP -> Phosphate + PPi + AMP + H+ + 2 ACP + Phosphatidylglycerol-1-palmitoleoyl-2-palmitic  (cytosol_0)
   Genes: RL_RS08490 and RL_RS09035 and RL_RS22345 and RL_RS11530 and RL_RS08220 and unknown gene
   Note: Insertions in RL_RS08490 and RL_RS11530 cause growth defects on minimal media according to Wheatley et al. 2017; insertions in RL_RS09035 and RL_RS22345 detrimental for bacteroids according to Wheatley et al. (submitted); glycerolipids synthesized by bacteroids according to Terpolilli et al. 2016
Subsystem: Lipid metabolism - glycerolipids

1. M-inositol catabolism (lumped reaction)
   ATP + 2 NAD + CoA + L-Inositol -> 2 NADH + ADP + CO2 + Acetyl-CoA + 3 H+ + Glycerone-phosphate  (cytosol_0)
   Genes: RL_RS18660 and RL_RS07755 and RL_RS07760 and RL_RS07750 and RL_RS07765 and unknown gene and RL_RS04070
   Note: All proteins except for IolA detected in bacteroid proteome; insertions in iolA detrimental for bacteroids according to Wheatley et al. (submitted), however, this may be due to a competitive disadvantage according to Fry et al. 2001
Subsystem: myo-inositol catabolism

1. Ferredoxin:NADP+ oxidoreductase, EC 1.18.1.2
   NADP + H+ + 2 Reducedferredoxin <-> NADPH + 2 Oxidizedferredoxin  (cytosol_0)
   Genes: RL_RS12225 or unknown gene
2. Nitrogenase, EC 1.18.6.1
   16 H2O + 16 ATP + N2 + 8 Reducedferredoxin -> 16 ADP + 16 Phosphate + 2 NH3 + 6 H+ + 8 Oxidizedferredoxin + H2  (cytosol_0)
   Genes: RL_RS28180 and RL_RS28175 and RL_RS28185 and RL_RS28365 and RL_RS28370 and RL_RS28375 and RL_RS28380 and RL_RS28355 and RL_RS28165 and RL_RS28170 and RL_RS23775 and RL_RS13295 and RL_RS13290 and RL_RS13310 and RL_RS13040
   Note: All proteins either increased in abundance in bacteroid proteome, or genes strongly up-regulated, or both; genes also identified as essential for bacteroids according to Wheatley et al. (submitted)
Subsystem: Nitrogen fixation

1. Carbamoyl phosphate synthase, EC 6.3.5.5
   H2O + 2 ATP + L-Glutamine + H2CO3 -> 2 ADP + Phosphate + L-Glutamate + 2 H+ + Carbamoylphosphate  (cytosol_0)
   Genes: RL_RS17615 and RL_RS17575
   Note: CarB and CarA detected in bacteroid proteome; both genes essential for growth on minimal media according to Wheatley et al. 2017
Subsystem: Pyrimidine metabolism

1. trans-Dec-2-enoyl-ACP isomerase, EC 5.3.3.14
   (2E)-Decenoyl-[acp] <-> cis-3-Decenoyl-[acyl-carrier protein]  (cytosol_0)
   Genes: RL_RS00625
   Note: FabA detected in bacteroid proteome; insertions cause growth defects on minimal media according to Wheatley et al. (2017)
2. Unsaturated fatty acid synthesis (lumped reaction)
   3 NADH + 3 NADPH + 9 H+ + 3 Malonyl-acyl-carrierprotein- + cis-3-Decenoyl-[acyl-carrier protein] -> 3 H2O + 3 NAD + 3 NADP + 3 CO2 + 3 ACP + palmitoleoyl-ACP  (cytosol_0)
   Genes: RL_RS00630 and RL_RS08080 and RL_RS14540 and RL_RS11550 and RL_RS00635 and RL_RS05255 and RL_RS14530 and RL_RS14535 and RL_RS08090
   Note: Abundance of FabF2 2-fold increased in bacteroid proteome; FabB, FabF1, FabF2, FabG1, FabI1, FabI2 detected in bacteroid proteome; fabZ gene 3-fold up-regulated; insertions in all genes cause growth defects on minimal media according to Wheatley et al. 2017
Subsystem: Lipid metabolism - unsaturated fatty acids